MAG1 (Sahak212/metabolic_models): beta-alanine biosynthesis II
Organism: an organism or community that the file does not name
3 reactions and 2 genes.

- ATP + CoA + Propionate → H+ + AMP + PPi + Propionyl-CoA in the cytosol. Propanoate:CoA ligase (AMP-forming) (EC 6.2.1.17), encoded by gnl_Prokka_MAG1_2_134126_135658 or gnl_Prokka_MAG1_2_452931_451399.
- ATP + Propionate → PPi + Propionyladenylate in the cytosol. ATP:propanoate adenylyltransferase (EC 6.2.1.17), encoded by gnl_Prokka_MAG1_2_134126_135658 or gnl_Prokka_MAG1_2_452931_451399.
- CoA + Propionyladenylate → H+ + AMP + Propionyl-CoA in the cytosol. Propionyladenylate:CoA propionyltransferase (EC 6.2.1.17), encoded by gnl_Prokka_MAG1_2_134126_135658 or gnl_Prokka_MAG1_2_452931_451399.

Genes: gnl_Prokka_MAG1_2_134126_135658, gnl_Prokka_MAG1_2_452931_451399